One subsystem of 43770.575 (emmamglass/PATHGENN), a genome-scale metabolic model of Corynebacterium striatum: 5 reactions and 8 genes.
The model file names no subsystems; reactions are grouped by the subsystem or pathway that their identifiers have in BiGG, VMH, KEGG or MetaCyc, so a group may be only a fragment of its pathway.
Gene identifiers with a prefix, such as cstr:CBE89_04990, appear to be sequence matches in KEGG and can belong to other species.

- D-Glucose + ATP ⇌ D-glucose-6-phosphate + ADP + H+ in the cytosol. Hexokinase (EC 2.7.1.1, 2.7.1.2), encoded by cstr:CBE89_04990 or lfb:C1X05_09300.
- Inositol 3-phosphate + H2O → Phosphate + L-Inositol in the cytosol. Myo-Inositol-1(Or 4)-Monophosphatase (EC 3.1.3.25), encoded by cstr:CBE89_06310 or cstr:CBE89_05325.
- Glucose-1-phosphate + TTP ⇌ PPi + dTDPglucose in the cytosol. Dttp:Alpha-D-Glucose-1-Phosphate Thymidylyltransferase (EC 2.7.7.24), encoded by xyl:ET495_09035 or cstr:CBE89_12490.
- dTDPglucose → dTDP-4-oxo-6-deoxy-D-glucose + H2O in the cytosol. Dtdp-Glucose 4,6-Dehydratase (EC 4.2.1.46), encoded by cstr:CBE89_12480.
- dTDP-4-oxo-L-rhamnose + NADPH + H+ ⇌ dTDP-rhamnose + NADP in the cytosol. Dtdp-4-Dehydrorhamnose Reductase (EC 1.1.1.133), encoded by aos:AXE84_07825.

Subsystem: Streptomycin biosynthesis